Lactobacillus rhamnosus strain 944_LRHA (Tjmoutinho/Lactobacillus): Exchange and demand reactions
Organism: Lacticaseibacillus rhamnosus
106 reactions.

Boundary reactions, extracellular, both ways: H+; L-methionine R-oxide; Pb; Glycine; L-alanylglycine; ala-L-Thr-L; ala-L-glu-L; Salicin; Cd2+; GLUM; D-Fructose; Glycerol-3-phosphate; H2O; Cu2+; D-Mannitol; Cys-Gly; GLCN; NH3; hexanesulfonate; Fe2+; Maltose; Glycerol; Gly-Met; Phosphate; L-Methionine; Choline sulfate; Zn2+; Choline; ala-L-asp-L; Sucrose; Melibiose; ethanesulfonate; Dulcose; Taurine; Gly-Phe; D-Serine; L-Serine; Xylose; D-Methionine; N-Acetyl-D-glucosamine; Butyro-betaine; Gly-Cys; Ursin; LACT; XAN; Gly-Gln; Riboflavin; Amylotriose; Sorbitol; D-Alanine; Mg; D-Mannose; Thyminose; Isethionate; butanesulfonate; L-Lysine; BET; Gly-Tyr; fe3; Na+; Mn2+; Co2+; ARSENOBETAINE; L-Methionine S-oxide; Hg2+; Ala-Leu; L-Cysteate; gly-asp-L; D-Glucose; MOPS; TRHL; D-Ribose; crotonobetaine; Sulfoacetate; gly-pro-L; Maltohexaose; Gly-Leu; O2; gly-glu-L; methanesulfonate; Ala-Gln; Uracil; L-Glutamine; met-L-ala-L; gly-asn-L; K+; Ala-His; Thiamin; CELB; L-Inositol; CO2; Cl-; Nicotinamide ribonucleotide; L-Arginine; L-Isoleucine; ocdca; L-Valine; Menaquinone 7; Sulfate; Ca2+; L-Tryptophan; Spermidine; Heme; Folate; PAN.
Boundary reactions, cytosol, both ways: Biomass.